AGORA2 Escherichia coli KTE187: Citric acid cycle
Organism: Escherichia coli KTE187
26 reactions and 46 genes.

1. aconitase (half-reaction A, Citrate hydro-lyase), EC 4.2.1.3
   Citrate ⇌ cis-Aconitate + H2O  (cytosol)
   Genes: A13K_RS19730 or (A13K_RS13955 and A13K_RS13955)

2. aconitase (half-reaction B, Isocitrate hydro-lyase), EC 4.2.1.3
   cis-Aconitate + H2O ⇌ Isocitrate  (cytosol)
   Genes: A13K_RS19730 or (A13K_RS13955 and A13K_RS13955)

3. isocitrate dehydrogenase NAD irreversible
   Isocitrate + NAD+ → 2-Oxoglutarate + CO2 + NADH  (cytosol)

4. 2-oxoglutarate dehydrogenase, EC 1.2.4.2
   2-Oxoglutarate + H+ + Thiamine diphosphate → 3-Carboxy-1-hydroxypropyl-ThPP + CO2  (cytosol)
   Genes: 1181733.3.1087_11.peg or 1181733.3.1088_12.peg or 1181733.3.569_13.peg or 1181733.3.93_11.peg or 1181733.3.94_12.peg or 1181733.3.95_13.peg

5. 3-Carboxy-1-hydroxypropyl-ThPP:lipoamide, EC 1.2.4.2
   3-Carboxy-1-hydroxypropyl-ThPP + lipoamide ⇌ S-Succinyldihydrolipoamide + Thiamine diphosphate  (cytosol)
   Genes: 1181733.3.1087_11.peg or 1181733.3.1088_12.peg or 1181733.3.569_13.peg or 1181733.3.93_11.peg or 1181733.3.94_12.peg or 1181733.3.95_13.peg

6. Isocitrate Dehydrogenase (NADP), EC 1.1.1.42
   Isocitrate + NADP+ → 2-Oxoglutarate + CO2 + NADPH  (cytosol)
   Genes: 1181733.3.1592_7.peg or 1181733.3.1657_7.peg

7. Isocitrate lyase, EC 4.1.3.1
   Isocitrate → glyoxylate + Succinate  (cytosol)
   Genes: 1181733.3.38_41.peg

8. succinate dehydrogenase
   FAD + Succinate → FADH2 + Fumarate  (cytosol)

9. fumarate reductase, EC 1.3.99.1
   Fumarate + Menaquinol 8 → Menaquinone 8 + Succinate  (cytosol)
   Genes: 1181733.3.216_26.peg or 1181733.3.217_24.peg

10. Malate dehydrogenase (menaquinone 8 as acceptor), EC 1.1.5.4
   L-malate + Menaquinone 8 → Menaquinol 8 + Oxaloacetate  (cytosol)
   Genes: 1181733.3.2841_40.peg

11. Malate Dehydrogenase, EC 1.1.1.299, 1.1.1.37
   L-malate + NAD+ ⇌ H+ + NADH + Oxaloacetate  (cytosol)
   Genes: 1181733.3.1159_38.peg or 1181733.3.3616_38.peg or 1181733.3.3836_38.peg or 1181733.3.99_38.peg

12. ITP oxaloacetate carboxy lyase adding ITP phosphoenolpyruvate forming, irreversible
   ITP(3-) + Oxaloacetate → CO2 + IDP(3-) + Phosphoenolpyruvate  (cytosol)
   Genes: A13K_RS02220

13. Oxaloacetate synthase, reversible, EC 2.3.3.1, 2.3.3.3, 4.1.3.7
   Citrate + CoA + H+ ⇌ Acetyl-CoA + H2O + Oxaloacetate  (cytosol)
   Genes: 1181733.3.1081.peg

14. phosphoenolpyruvate carboxykinase, EC 4.1.1.49
   ATP + Oxaloacetate → ADP + CO2 + Phosphoenolpyruvate  (cytosol)
   Genes: A13K_RS03440

15. succinate dehydrogenase (irreversible) (menaquinone8)
   Menaquinone 8 + Succinate → Fumarate + Menaquinol 8  (cytosol)
   Genes: 1181733.3.1083_29.peg or 1181733.3.1084_33.peg

16. fumarate reductase, EC 1.3.99.1
   2-Demethylmenaquinol 8 + Fumarate → 2-Demethylmenaquinone 8 + Succinate  (cytosol)
   Genes: 1181733.3.216_26.peg or 1181733.3.217_24.peg

17. succinate dehydrogenase (irreversible), EC 1.3.5.2
   Ubiquinone-8 + Succinate → Fumarate + Ubiquinol-8  (cytosol)
   Genes: 1181733.3.1083_29.peg or 1181733.3.1084_33.peg

18. fumarate reductase, EC 1.3.99.1
   Fumarate + Ubiquinol-8 → Ubiquinone-8 + Succinate  (cytosol)

19. succinyl-CoA synthetase (ADP-forming), EC 6.2.1.5
   ATP + CoA + Succinate ⇌ ADP + phosphate + Succinyl-CoA  (cytosol)
   Genes: 1181733.3.1089_21.peg or 1181733.3.1090_20.peg or 1181733.3.96_21.peg or 1181733.3.97_20.peg

20. succinyl-CoA:enzyme N6-(dihydrolipoyl)lysine S-succinyltransferase, irreversible
   dihydrolipoamide + Succinyl-CoA → S-Succinyldihydrolipoamide + CoA  (cytosol)
   Genes: 1181733.3.1087_11.peg or 1181733.3.1088_12.peg or 1181733.3.569_13.peg or 1181733.3.93_11.peg or 1181733.3.94_12.peg or 1181733.3.95_13.peg

21. Fumarase, EC 4.2.1.2
   Fumarate + H2O ⇌ L-malate  (cytosol)
   Genes: 1181733.3.183_34.peg or 1181733.3.202_36.peg or 1181733.3.2085_36.peg or 1181733.3.2086_34.peg

22. (S)-Malate:FAD oxidoreductase, irreversible
   FAD + L-malate → FADH2 + Oxaloacetate  (cytosol)
   Genes: A13K_RS09005 or WP_000758067.1

23. Malate dehydrogenase (ubiquinone 8 as acceptor), EC 1.1.5.4
   L-malate + Ubiquinone-8 → Oxaloacetate + Ubiquinol-8  (cytosol)
   Genes: 1181733.3.2841_40.peg

24. malic enzyme (NAD), EC 1.1.1.38
   L-malate + NAD+ → CO2 + NADH + Pyruvate  (cytosol)
   Genes: A13K_RS13265 or WP_000433460.1

25. Citrate Lyase, EC 4.1.3.6
   Citrate → Acetate + Oxaloacetate  (cytosol)
   Genes: A13K_RS17710 or A13K_RS17715 or A13K_RS17705

26. succinate dehyrdogenase, EC 1.3.99.1
   FADH2 + Ubiquinone-8 ⇌ FAD + Ubiquinol-8  (cytosol)
   Genes: ((A13K_RS21405 or A13K_RS17260) and (WP_000775540.1 or A13K_RS21400 or A13K_RS21155 or A13K_RS17265)) or A13K_RS17275 or A13K_RS17270